One subsystem of AGORA 1.03 Leuconostoc argentinum KCTC 3773, a genome-scale metabolic model of Leuconostoc argentinum KCTC 3773: 7 reactions and 14 genes.

reaction | equation | compartment | EC | gene rule | PMID
L-arabinitol:NADP oxidoreductase | L-arabinitol + Nicotinamide adenine dinucleotide phosphate ⇌ L-arabinose + proton + Nicotinamide adenine dinucleotide phosphate - reduced | cytosol | - | g.28083.CDS.887 or g.28083.CDS.592 | -
L-arabinose isomerase | L-arabinose ⇌ L-Ribulose | cytosol | 5.3.1.4, 5.3.1.5 | (g.28083.CDS.878 or g.28083.CDS.323 or g.28083.CDS.782) or (g.28083.CDS.1268 or g.28083.CDS.195) | -
ATP:D-ribulose-5-phosphate 1-phosphotransferase | ATP + D-ribulose 5-phosphate(2-) ⇌ ADP + proton + D-Ribulose 1,5-bisphosphate | cytosol | - | g.28083.CDS.1247 | -
L-ribulose-5-phosphate 3-epimerase | L-Ribulose 5-phosphate ⇌ L-Xylulose 5-phosphate | cytosol | - | 886872.3.peg.1656 | -
L-ribulose-phosphate 4-epimerase | L-Ribulose 5-phosphate ⇌ D-xylulose 5-phosphate(2-) | cytosol | 5.1.3.4 | g.28083.CDS.715 or g.28083.CDS.545 | -
Rhamnulose-1-phosphate aldolase (xylulose-1-phosphate) | L-Xylulose 1-phosphate → Dihydroxyacetone phosphate + glycolaldehyde | cytosol | - | g.28083.CDS.531 | -
xylose isomerase | aldehydo-D-xylose ⇌ D-xylulose | cytosol | 5.3.1.5 | g.28083.CDS.649 or g.28083.CDS.759 | -

Subsystem: Pentose and glucuronate interconversions